Ubiquinone and other terpenoid-quinone biosynthesis in an organism or community that the file does not name
Subsystem of allOutput (diCenzo-GC/S_meliloti_pSymA_swapping), a genome-scale metabolic model of an organism or community that the file does not name. It holds 14 reactions and 9 genes.
The model file names no subsystems; reactions are grouped by the subsystem or pathway that their identifiers have in BiGG, VMH, KEGG or MetaCyc, so a group may be only a fragment of its pathway.

- 2-Oxoglutarate + L-Tyrosine <-> L-Glutamate + p-hydroxyphenylpyruvate in the cytosol. L-Tyrosine:2-oxoglutarate aminotransferase (EC 2.6.1.1, 2.6.1.5, 2.6.1.57), encoded by smc00385 or (smc00385).
- O2 + p-hydroxyphenylpyruvate -> CO2 + Homogentisate in the cytosol. 4-Hydroxyphenylpyruvate:oxygen oxidoreductase (EC 1.13.11.27), encoded by (smc03211 or Annotation_Ak83.CDS.9727) or (smc03211).
- Chorismate -> Pyruvate + 4-Hydroxybenzoate in the cytosol. chorismate pyruvate-lyase (4-hydroxybenzoate-forming) (EC 4.1.3.40), encoded by unknown gene.
- 4-Hydroxybenzoate + Farnesylfarnesylgeraniol -> PPi + 3-Octaprenyl-4-hydroxybenzoate in the cytosol. Hydroxybenzoate octaprenyltransferase (EC 2.5.1.-, 2.5.1.39), encoded by smc00988 or (smc00988).
- H+ + 3-Octaprenyl-4-hydroxybenzoate -> CO2 + 2-Octaprenylphenol in the cytosol. Octaprenyl-hydroxybenzoate decarboxylase (EC 4.1.1.-), encoded by (Annotation_Ak83.CDS.9513) or (Annotation_Ak83.CDS.9512).
- NADPH + H+ + O2 + 2-Octaprenylphenol -> NADP + H2O + 2-Octaprenyl-6-hydroxyphenol in the cytosol. rxn03394 (EC 1.14.13.-), encoded by smc01156 or (smc01156).
- S-Adenosyl-L-methionine + 2-Octaprenyl-6-hydroxyphenol -> H+ + S-Adenosyl-homocysteine + 2-Octaprenyl-6-methoxyphenol in the cytosol. 2-octaprenyl-6-hydroxyphenol methylase (EC 2.1.1.222), encoded by smc02440 or (smc02440).
- Chorismate -> Isochorismate in the cytosol. Chorismate hydroxymutase (EC 5.4.4.2, 5.4.99.6), encoded by unknown gene.
- SHCHC -> H2O + Succinylbenzoate in the cytosol. O-succinylbenzoate-CoA synthase (EC 4.2.1.113), encoded by unknown gene.
- CoA + H+ + ATP + Succinylbenzoate -> PPi + AMP + Succinylbenzoyl-CoA in the cytosol. O-Succinylbenzoate:CoA ligase (AMP-forming) (EC 6.2.1.26), encoded by unknown gene.
- S-Adenosyl-L-methionine + 2-Octaprenyl-6-methoxy-1,4-benzoquinone -> H+ + S-Adenosyl-homocysteine + 2-Octaprenyl-3-methyl-6-methoxy-1,4-benzoquinone in the cytosol. rxn03397_c0 (EC 2.1.1.201), encoded by smc01155 or (smc01155).
- NADPH + O2 + 2-Octaprenyl-3-methyl-6-methoxy-1,4-benzoquinone -> NADP + H2O + 2-Octaprenyl-3-methyl-5-hydroxy-6-methoxy-1,4-benzoquinone in the cytosol. 2-Octaprenyl-3-methyl-6-methoxy-1,4-benzoquinone ,NADPH2:oxygen (EC 1.14.13.-), encoded by unknown gene.
- S-Adenosyl-L-methionine + 2-Octaprenyl-3-methyl-5-hydroxy-6-methoxy-1,4-benzoquinone -> Ubiquinone-8 + S-Adenosyl-homocysteine in the cytosol. 3-demethylubiquinone-9 3-o-methyltransferase (EC 2.1.1.64), encoded by smc02440 or (smc02440).
- S-Adenosyl-L-methionine + Demethylphylloquinone -> H+ + S-Adenosyl-homocysteine + Vitamin K1 in the cytosol. rxn04674 (EC 2.1.1.163), encoded by smc01155 or (smc01155).

Genes: smc00385, smc03211, Annotation_Ak83.CDS.9727, Annotation_Ak83.CDS.9513, Annotation_Ak83.CDS.9512, smc01156, smc02440, smc01155, smc00988